Lactobacillus ultunensis DSM 16047 (Tjmoutinho/Lactobacillus): Sphingolipid metabolism
Organism: Lactobacillus ultunensis DSM 16047
4 reactions and 4 genes.
The model file names no subsystems; reactions are grouped by the subsystem or pathway that their identifiers have in BiGG, VMH, KEGG or MetaCyc, so a group may be only a fragment of its pathway.

1. beta-D-Galactosyl-1,4-beta-D-glucosylceramide galactohydrolase (rxn11567_c), EC 3.2.1.23
   H2O + LacCer ⇌ Galactose + Glucocerebroside  (cytosol)
   Genes: 525365_._8_._peg_._96

2. beta-D-Galactosyl-1,4-beta-D-glucosylceramide galactohydrolase (rxn02409_c), EC 3.2.1.23
   H2O + LacCer ⇌ beta D-Galactose + Glucocerebroside  (cytosol)
   Genes: 525365_._8_._peg_._96

3. Sphingomyelin cholinephosphohydrolase (rxn01844_c), EC 3.1.4.12
   H2O + Sphingomyelin ⇌ H+ + Ceramide + Phosphocholine  (cytosol)
   Genes: 525365_._8_._peg_._1007

4. Acylneuraminyl hydrolase (rxn02821_c), EC 3.2.1.18
   Neu5Ac + Cerebroside ⇌ H2O + GM4  (cytosol)
   Genes: 525365_._8_._peg_._673 or 525365_._8_._peg_._89